1496.2545.PATRIC.KEGGprot.bhi (csbl/cdifficile_diet_interactions): Sulfur metabolism
Organism: an organism or community that the file does not name
4 reactions and 5 genes.
The model file names no subsystems; reactions are grouped by the subsystem or pathway that their identifiers have in BiGG, VMH, KEGG or MetaCyc, so a group may be only a fragment of its pathway.
Gene identifiers with a prefix, such as pam:PANA_1376, appear to be sequence matches in KEGG and can belong to other species.

1. alkanesulfonate, reduced-FMN:oxygen oxidoreductase, EC 1.14.14.5
   Alkanesulfonate + O2 + FMNH2 ⇌ RCHO + H2O + FMN + Sulfite  (cytosol)
   Genes: pam:PANA_1376

2. thiosulfate:cyanide sulfurtranserase, EC 2.8.1.1
   HCN + H2S2O3 ⇌ Thiocyanate + H+ + Sulfite  (cytosol)
   Genes: cdf:CD630_15350

3. dimethyl sulfide:menaquinone oxidoreductase, EC 1.8.5.3
   Methyl sulfide + H2O + mql7 ⇌ DMSO + Menaquinol  (cytosol)
   Genes: vfi:VF_A0081

4. 3'-Phospho-5'-Adenylyl Sulfate 3'-Phosphohydrolase, EC 3.1.3.7
   H2O + 3-phosphoadenylylsulfate → Phosphate + APS  (cytosol)
   Genes: oho:Oweho_1258 or cdc:CD196_1175

Genes: pam:PANA_1376, vfi:VF_A0081, oho:Oweho_1258, cdc:CD196_1175, cdf:CD630_15350